376_genome (pavan-kumar-s/community_modelling): L-methionine degradation III
Organism: an organism or community that the file does not name
18 reactions and 4 genes.

1. pyruvate:thiamin diphosphate acetaldehydetransferase (decarboxylating), EC 2.2.1.6, 4.1.3.18
   Pyruvate + H+ + TPP → CO2 + 2-Hydroxyethyl-ThPP  (cytosol)
   Genes: NODE_1_1894922_1896619

2. Ethanol:NAD+ oxidoreductase, EC 1.1.1.1
   NAD + Ethanol ⇌ H+ + NADH + Acetaldehyde  (cytosol)
   Genes: NODE_1_1353937_1355085

3. Glycerol:NAD+ oxidoreductase, EC 1.1.1.1
   NAD + Glycerol ⇌ H+ + NADH + D-Glyceraldehyde  (cytosol)
   Genes: NODE_1_1353937_1355085 or NODE_2_241252_242076 or NODE_6_270211_269405

4. Retinol:NAD+ oxidoreductase, EC 1.1.1.1
   NAD + Retinol ⇌ H+ + NADH + Retinal  (cytosol)
   Genes: NODE_1_1353937_1355085

5. Propane-1,3-diol:NAD+ 1-oxidoreductase, EC 1.1.1.1
   H+ + NADH + Propanal ⇌ NAD + Optal  (cytosol)
   Genes: NODE_1_1353937_1355085

6. Phenylethylalcohol:NAD+ oxidoreductase, EC 1.1.1.1
   NAD + 2-phenylethanol ⇌ H+ + NADH + alpha-Tolualdehyde  (cytosol)
   Genes: NODE_1_1353937_1355085

7. 4-Hydroxyphenylethanol:NAD+ oxidoreductase, EC 1.1.1.1
   NAD + Tyrosol ⇌ H+ + NADH + 4-Hydroxyphenylacetaldehyde  (cytosol)
   Genes: NODE_1_1353937_1355085

8. rxn03282, EC 1.1.1.1
   NAD + 5beta-Cholestane-3alpha,7alpha,26-triol ⇌ H+ + NADH + 3alpha,7alpha-Dihydroxy-5beta-cholestan-26-al  (cytosol)
   Genes: NODE_1_1353937_1355085

9. 3,4-Dihydroxyphenylethyleneglycol:NAD+ oxidoreductase, EC 1.1.1.1
   NAD + 3,4-Dihydroxyphenylethyleneglycol ⇌ H+ + NADH + 3,4-Dihydroxymandelaldehyde  (cytosol)
   Genes: NODE_1_1353937_1355085

10. 3-Methylbutanol:NAD(P) oxidoreductase, EC 1.1.1.1
   NAD + Isoamyl alcohol ⇌ H+ + NADH + 3-Methylbutanal  (cytosol)
   Genes: NODE_1_1353937_1355085

11. 1-hydroxymethylnaphthalene:NAD+ oxidoreductase, EC 1.1.1.1
   NAD + 1-Naphthalenemethanol ⇌ H+ + NADH + 1-Naphthaldehyde  (cytosol)
   Genes: NODE_1_1353937_1355085

12. (2-naphthyl)methanol:NAD+ oxidoreductase, EC 1.1.1.1
   NAD + (2-Naphthyl)methanol ⇌ H+ + NADH + 2-Naphthaldehyde  (cytosol)
   Genes: NODE_1_1353937_1355085

13. Trichloroethanol:NAD+ oxidoreductase, EC 1.1.1.1
   H+ + NADH + Chloral hydrate → H2O + NAD + Trichloroethanol  (cytosol)
   Genes: NODE_1_1353937_1355085

14. alcophosphamide:NAD+ oxidoreductase, EC 1.1.1.1
   H+ + NADH + Aldophosphamide ⇌ NAD + Alcophosphamide  (cytosol)
   Genes: NODE_1_1353937_1355085

15. 2-phenyl-1,3-propanediol monocarbamate:NAD+ oxidoreductase, EC 1.1.1.1
   NAD + 2-Phenyl-1,3-propanediol monocarbamate ⇌ H+ + NADH + 3-Carbamoyl-2-phenylpropionaldehyde  (cytosol)
   Genes: NODE_1_1353937_1355085

16. 4-hydroxy-5-phenyltetrahydro-1,3-oxazin-2-one:NAD+ oxidoreductase, EC 1.1.1.1
   NAD + 4-Hydroxy-5-phenyltetrahydro-1,3-oxazin-2-one ⇌ H+ + NADH + 5-Phenyl-1,3-oxazinane-2,4-dione  (cytosol)
   Genes: NODE_1_1353937_1355085

17. trans-3-Chloro-2-propene-1-ol:NAD+ oxidoreductase, EC 1.1.1.1
   NAD + trans-3-Chloro-2-propene-1-ol ⇌ H+ + NADH + 3-Chloroallyl aldehyde  (cytosol)
   Genes: NODE_1_1353937_1355085

18. cis-3-Chloro-2-propene-1-ol:NAD+ oxidoreductase, EC 1.1.1.1
   NAD + cis-3-Chloro-2-propene-1-ol ⇌ H+ + NADH + cis-3-Chloroallyl aldehyde  (cytosol)
   Genes: NODE_1_1353937_1355085